AGORA2 Escherichia coli KTE111: Drug metabolism
Organism: Escherichia coli KTE111
184 reactions and 3 genes.

1. 1-hydroxy S-ibuprofen beta-glucuronidase
   1-hydroxy S-ibuprofen-glucuronide + H2O => 1-hydroxy S-ibuprofen + D-glucuronate + H+  (cytosol)
   Genes: 1182706.3.2328_56.peg

2. 1-OH-midazolam-glucuronide beta-glucuronidase
   1-OH-midazolam-glucuronide + H2O => 1-OH-midazolam + D-glucuronate  (cytosol)
   Genes: 1182706.3.2328_56.peg

3. 2-hydroxy-atorvastatin-acyl-glucuronide beta-glucuronidase
   2-hydroxy-atorvastatin-acyl-glucuronide + H2O => 2-hydroxy-atorvastatin-acid / ortho-hydroxy-atorvastatin acid + D-glucuronate + H+  (cytosol)
   Genes: 1182706.3.2328_56.peg

4. 2-hydroxy-atorvastatin-lactone-glucuronide beta-glucuronidase
   2-hydroxy-atorvastatin-lactone-glucuronide + H2O => 2-hydroxy-atorvastatin-lactone / ortho-hydroxy-atorvastatin lactone + D-glucuronate  (cytosol)
   Genes: 1182706.3.2328_56.peg

5. 2-hydroxy-S-ibuprofen beta-glucuronidase
   2-hydroxy S-ibuprofen-glucuronide + H2O => 2-hydroxy-S-ibuprofen + D-glucuronate + H+  (cytosol)
   Genes: 1182706.3.2328_56.peg

6. 2-Hydroxy Carbamazepine Glucuronide beta-glucuronidase
   2-Hydroxy Carbamazepine Glucuronide + H2O => 2-Hydroxycarbamazepine + D-glucuronate  (cytosol)
   Genes: 1182706.3.2328_56.peg

7. 2-Hydroxymetronidazole Glucuronide beta-glucuronidase
   2-Hydroxymetronidazole Glucuronide + H2O => 2-Hydroxymetronidazole + D-glucuronate  (cytosol)
   Genes: 1182706.3.2328_56.peg

8. 3-hydroxy S-ibuprofen beta-glucuronidase
   3-hydroxy S-ibuprofen-glucuronide + H2O => 3-hydroxy S-ibuprofen + D-glucuronate + H+  (cytosol)
   Genes: 1182706.3.2328_56.peg

9. 3-Hydroxy Carbamazepine Glucuronide beta-glucuronidase
   3-Hydroxy Carbamazepine Glucuronide + H2O => 3-Hydroxycarbamazepine + D-glucuronate  (cytosol)
   Genes: 1182706.3.2328_56.peg

10. 3-Hydroxydesloratadine Glucuronide beta-glucuronidase
   3-Hydroxydesloratadine Glucuronide + H2O => 3-Hydroxydesloratadine + D-glucuronate  (cytosol)
   Genes: 1182706.3.2328_56.peg

11. 3-Hydroxy N-Desethylamiodarone Glucuronide (3-Hydroxy_MDEA_Glc) (M15) beta-glucuronidase
   3-Hydroxy N-Desethylamiodarone Glucuronide (3-Hydroxy_MDEA_Glc) (M15) + H2O => 3-Hydroxy N-Desethylamiodarone (3-Hydroxy_MDEA) (M8) + D-glucuronate  (cytosol)
   Genes: 1182706.3.2328_56.peg

12. 3-Hydroxymorphinan O-Glucuronide beta-glucuronidase
   3-Hydroxymorphinan O-Glucuronide + H2O => 3-Hydroxymorphinan + D-glucuronate  (cytosol)
   Genes: 1182706.3.2328_56.peg

13. 4-Dehydroxytempol 1-O-Glucuronide beta-glucuronidase
   4-Dehydroxytempol 1-O-Glucuronide + H2O => 4-Dehydroxytempol + D-glucuronate + H+  (cytosol)
   Genes: 1182706.3.2328_56.peg

14. 4-OH-midazolam-glucuronide beta-glucuronidase
   4-OH-midazolam-glucuronide + H2O => 4-OH-midazolam + D-glucuronate  (cytosol)
   Genes: 1182706.3.2328_56.peg

15. 4-Hydroxydiclofenac Glucuronide beta-glucuronidase
   4-Hydroxydiclofenac Glucuronide + H2O => 4-Hydroxydiclofenac + D-glucuronate + H+  (cytosol)
   Genes: 1182706.3.2328_56.peg

16. 4-Hydroxybenzyl Ketoprofen Glucuronide beta-glucuronidase
   4-Hydroxybenzyl Ketoprofen Glucuronide + H2O => 4-Hydroxybenzyl Ketoprofen + D-glucuronate + H+  (cytosol)
   Genes: 1182706.3.2328_56.peg

17. 4-Hydroxy Levamisole Glucuronide beta-glucuronidase
   4-Hydroxy Levamisole Glucuronide + H2O => 4-Hydroxy Levamisole (M1) + D-glucuronate  (cytosol)
   Genes: 1182706.3.2328_56.peg

18. 4-Hydroxymethamphetamine Glucuronide beta-glucuronidase
   4-Hydroxymethamphetamine Glucuronide + H2O => 4-Hydroxymethamphetamine + D-glucuronate + H+  (cytosol)
   Genes: 1182706.3.2328_56.peg

19. 4-Hydroxypropranolol Glucuronide beta-glucuronidase
   4-Hydroxypropranolol Glucuronide + H2O => 4-Hydroxypropanolol + D-glucuronate  (cytosol)
   Genes: 1182706.3.2328_56.peg

20. 4-Hydroxy Triazolam Glucuronide beta-glucuronidase
   4-Hydroxy Triazolam Glucuronide + H2O => 4-Hydroxytriazolam + D-glucuronate  (cytosol)
   Genes: 1182706.3.2328_56.peg

21. 4-Hydroxyvoriconazole Glucuronide beta-glucuronidase
   4-Hydroxyvoriconazole Glucuronide + H2O => 4-Hydroxyvoriconazole + D-glucuronate + H+  (cytosol)
   Genes: 1182706.3.2328_56.peg

22. 5-hydroxy-fluvastatin-glucuronide beta-glucuronidase
   5-hydroxy-fluvastatin-glucuronide + H2O => 5-hydroxy-fluvastatin + D-glucuronate  (cytosol)
   Genes: 1182706.3.2328_56.peg

23. 5-Hydroxy-Sulfapyridine-O-Glucuronide beta-glucuronidase
   5-Hydroxy-Sulfapyridine-O-Glucuronide + H2O => 5-Hydroxy-Sulfapyridine + D-glucuronate + H+  (cytosol)
   Genes: 1182706.3.2328_56.peg

24. 6-beta-OH-gliclazide-glucuronide beta-glucuronidase
   6-beta-OH-gliclazide-glucuronide + H2O => 6-beta-OH-gliclazide + D-glucuronate  (cytosol)
   Genes: 1182706.3.2328_56.peg

25. 6-hydroxy-fluvastatin-glucuronide beta-glucuronidase
   6-hydroxy-fluvastatin-glucuronide + H2O => 6-hydroxy-fluvastatin + D-glucuronate  (cytosol)
   Genes: 1182706.3.2328_56.peg

26. 7-beta-OH-gliclazide beta-glucuronidase
   7-beta-OH-gliclazide-glucuronide + H2O => 7-beta-OH-gliclazide + D-glucuronate  (cytosol)
   Genes: 1182706.3.2328_56.peg

27. 7-hydroxy-Efavirenz Glucuronide beta-glucuronidase
   7-hydroxy-Efavirenz Glucuronide + H2O => 7-hydroxy-Efavirenz + D-glucuronate + H+  (cytosol)
   Genes: 1182706.3.2328_56.peg

28. 8 14-Dihydroxyefavirenz Glucuronide beta-glucuronidase
   8,14-Dihydroxyefavirenz Glucuronide + H2O => 8,14-Dihydroxyefavirenz + D-glucuronate + H+  (cytosol)
   Genes: 1182706.3.2328_56.peg

29. 8-hydroxy-Efavirenz Glucuronide beta-glucuronidase
   8-hydroxy-Efavirenz Glucuronide + H2O => 8-hydroxy-Efavirenz + D-glucuronate + H+  (cytosol)
   Genes: 1182706.3.2328_56.peg

30. 5-aminosalicylic acid acetylation
   5-Aminosalicylic Acid (Mesalamine) + Acetyl-CoA => N-Acetyl-5-Aminosalicylic Acid + CoA  (cytosol)
   Genes: 1182706.3.2168_48.peg

31. Acetaminophen glucuronide beta-glucuronidase
   Acetaminophen glucuronide + H2O => acetaminophen/ paracetamol + D-glucuronate  (cytosol)
   Genes: 1182706.3.2328_56.peg

32. Acetaminophen Glucuronide beta-glucuronidase
   Acetaminophen Glucuronide + H2O => acetaminophen/ paracetamol + D-glucuronate  (cytosol)
   Genes: 1182706.3.2328_56.peg

33. Acetyl 4-Aminobenzoylglycine Glucuronide beta-glucuronidase
   Acetyl 4-Aminobenzoylglycine Glucuronide + H2O => Acetyl 4-Aminobenzoylglycine + D-glucuronate  (cytosol)
   Genes: 1182706.3.2328_56.peg

34. Glycerone Phosphate Phosphohydrolase (Fostamatinib), periplasmatic
   O2 [periplasm] + R788 (Fostamatinib) [periplasm] => CO2 [periplasm] + H+ [cytosol] + phosphate [cytosol] + R406 [periplasm]

35. 4-Hydroxyalprazolam Glucuronide beta-glucuronidase
   4-Hydroxyalprazolam Glucuronide + H2O => 4-Hydroxyalprazolam + D-glucuronate  (cytosol)
   Genes: 1182706.3.2328_56.peg

36. Alpha-Hydroxyalprazolam Glucuronide beta-glucuronidase
   Alpha-Hydroxyalprazolam Glucuronide + H2O => Alpha-Hydroxyalprazolam + D-glucuronate  (cytosol)
   Genes: 1182706.3.2328_56.peg

37. Desmethylalfentanil Glucuronide (AM14 Glucuronide) beta-glucuronidase
   Desmethylalfentanil Glucuronide (AM14 Glucuronide) + H2O => Desmethylalfentanil (AM14) + D-glucuronate + H+  (cytosol)
   Genes: 1182706.3.2328_56.peg

38. AM1c-glucuronide (cyclosporine) beta-glucuronidase
   AM1c-glucuronide (cyclosporine) + H2O => AM1c (cyclosporine) + D-glucuronate  (cytosol)
   Genes: 1182706.3.2328_56.peg

39. N-(4-Hydroxyphenyl)Propanamide Glucuronide (AM5 Glucuronide) beta-glucuronidase
   N-(4-Hydroxyphenyl)Propanamide Glucuronide (AM5 Glucuronide) + H2O => N-(4-Hydroxyphenyl)Propanamide (AM5) + D-glucuronate + H+  (cytosol)
   Genes: 1182706.3.2328_56.peg

40. Desmethylnoralfentanil Glucuronide (AM6 Glucuronide) beta-glucuronidase
   Desmethylnoralfentanil Glucuronide (AM6 Glucuronide) + H2O => Desmethylnoralfentanil (AM6) + D-glucuronate + H+  (cytosol)
   Genes: 1182706.3.2328_56.peg

41. Carboxylamiodarone Glucuronide (M19) beta-glucuronidase
   Carboxylamiodarone Glucuronide (M19) + H2O => Carboxylamiodarone (M12) + D-glucuronate + H+  (cytosol)
   Genes: 1182706.3.2328_56.peg

42. Amiodarone Glucuronide (M16) beta-glucuronidase
   Amiodarone Glucuronide (M16) + H2O => Amiodarone + D-glucuronate + H+  (cytosol)
   Genes: 1182706.3.2328_56.peg

43. Amantadine M6 Glucuronide beta-glucuronidase
   Amantadine M6 Glucuronide + H2O => Oxidation Product Of M3 M6 + D-glucuronate  (cytosol)
   Genes: 1182706.3.2328_56.peg

44. 4-Aminobenzoylglycine Glucuronide beta-glucuronidase
   4-Aminobenzoylglycine Glucuronide + H2O => 4-Aminobenzoylglycine + D-glucuronate  (cytosol)
   Genes: 1182706.3.2328_56.peg

45. atorvastatin-acyl-glucuronide / G2 beta-glucuronidase
   atorvastatin-acyl-glucuronide / G2 => atorvastatin-lactone + D-glucuronate  (cytosol)
   Genes: 1182706.3.2328_56.peg

46. atorvastatin-ether-glucuronide -G1 beta-glucuronidase
   atorvastatin-ether-glucuronide -G1 + 2 H2O => atorvastatin-acid + 2 D-glucuronate  (cytosol)
   Genes: 1182706.3.2328_56.peg

47. atorvastatin-lactone-ether-glucuronide / G3 beta-glucuronidase
   atorvastatin-lactone-ether-glucuronide / G3 + H2O => atorvastatin-lactone + D-glucuronate  (cytosol)
   Genes: 1182706.3.2328_56.peg

48. Bis-(P-Hydroxy-Phenyl)-Pyridyl-2-Methane Glucuronide beta-glucuronidase
   Bis-(P-Hydroxy-Phenyl)-Pyridyl-2-Methane Glucuronide + H2O => (Bis-(P-Hydroxyphenyl)-Pyridyl-2-Methane + D-glucuronate + H+  (cytosol)
   Genes: 1182706.3.2328_56.peg

49. BILR M10 beta-glucuronidase
   BILR M10 + H2O => BILR 355 + D-glucuronate + H+  (cytosol)
   Genes: 1182706.3.2328_56.peg

50. BILR M12 beta-glucuronidase
   BILR M12 + H2O => BILR M7 + D-glucuronate + H+  (cytosol)
   Genes: 1182706.3.2328_56.peg

51. BILR M15 beta-glucuronidase
   BILR M15 + H2O => BILR M14 + D-glucuronate + H+  (cytosol)
   Genes: 1182706.3.2328_56.peg

52. BILR M16 beta-glucuronidase
   BILR M16 + H2O => BILR 355 + D-glucuronate + H+  (cytosol)
   Genes: 1182706.3.2328_56.peg

53. Bosentan Glucuronide beta-glucuronidase
   Bosentan Glucuronide + H2O => Bosentan + D-glucuronate + H+  (cytosol)
   Genes: 1182706.3.2328_56.peg

54. Benzoic Acid Glucuronide beta-glucuronidase
   Benzoic Acid Glucuronide + H2O => benzoate + D-glucuronate + H+  (cytosol)
   Genes: 1182706.3.2328_56.peg

55. Chloramphenicol Microbiota nitroreduction, periplasmatic
   Chloramphenicol [periplasm] + H+ [cytosol] + NADPH [cytosol] <=> H2O [cytosol] + NADP+ [cytosol] + Nitrosochloramphenicol [periplasm]

56. S-carboxy ibuprofen beta-glucuronidase
   S-carboxy ibuprofen glucuronide + H2O => S-carboxy ibuprofen + D-glucuronate + H+  (cytosol)
   Genes: 1182706.3.2328_56.peg

57. Carbamazepine Glucuronide beta-glucuronidase
   Carbamazepine Glucuronide + H2O => Carbamazepine + D-glucuronate  (cytosol)
   Genes: 1182706.3.2328_56.peg

58. Cytochrome Cbb3 oxidase (Ubiquinol), periplasmatic
   4 H+ [cytosol] + 0.5 O2 [cytosol] + Ubiquinol-8 [cytosol] => H2O [cytosol] + 4 H+ [periplasm] + Ubiquinone-8 [cytosol]

59. CD6168 Glucuronide beta-glucuronidase
   CD6168 Glucuronide + H2O => CD6168 + D-glucuronate + 2 H+  (cytosol)
   Genes: 1182706.3.2328_56.peg

60. Chloramphenicol 3-Glucuronide beta-glucuronidase
   Chloramphenicol 3-Glucuronide + H2O => Chloramphenicol + D-glucuronate  (cytosol)
   Genes: 1182706.3.2328_56.peg

61. Carboxycelecoxib Glucuronide beta-glucuronidase
   Carboxycelecoxib Glucuronide + H2O => Carboxycelecoxib + D-glucuronate + H+  (cytosol)
   Genes: 1182706.3.2328_56.peg

62. Celecoxib Glucuronide beta-glucuronidase
   Celecoxib Glucuronide + H2O => Celecoxib + D-glucuronate  (cytosol)
   Genes: 1182706.3.2328_56.peg

63. Clopidogrel Acyl-Beta-D-Glucuronide beta-glucuronidase
   Clopidogrel Acyl-Beta-D-Glucuronide + H2O => Clopidogrel Carboxylic Acid + D-glucuronate  (cytosol)
   Genes: 1182706.3.2328_56.peg

64. cerivastatin-M1-glucuronide beta-glucuronidase
   cerivastatin-M1-glucuronide + H2O => cerivastatin-M1 + D-glucuronate  (cytosol)
   Genes: 1182706.3.2328_56.peg

65. cerivastatin-M23-glucuronide beta-glucuronidase
   cerivastatin-M23-glucuronide + H2O => cerivastatin-M23 + D-glucuronate  (cytosol)
   Genes: 1182706.3.2328_56.peg

66. Clonazepam Microbiota nitroreduction, periplasmatic
   Clonazepam [periplasm] + 3 H+ [cytosol] + 3 NADPH [cytosol] <=> 7-Aminoclonazepam [periplasm] + 2 H2O [cytosol] + 3 NADP+ [cytosol]

67. Deaminated Amiodarone Glucuronide (M14) beta-glucuronidase
   Deaminated Amiodarone Glucuronide (M14) + H2O => Deaminated Amiodarone (M5) + D-glucuronate  (cytosol)
   Genes: 1182706.3.2328_56.peg

68. Diclofenac Acyl Glucuronide beta-glucuronidase
   Diclofenac Acyl Glucuronide + H2O => Diclofenac + D-glucuronate + H+  (cytosol)
   Genes: 1182706.3.2328_56.peg

69. Di-N-Desethylamiodarone Glucuronide Conjugate (DDEA_Glc) beta-glucuronidase
   Di-N-Desethylamiodarone Glucuronide Conjugate (DDEA_Glc) + H2O => Di-N-Desethylamiodarone (DDEA) + D-glucuronate  (cytosol)
   Genes: 1182706.3.2328_56.peg

70. Desmethylastemozole Glucuronide beta-glucuronidase
   Desmethylastemozole Glucuronide + H2O => Desmethylastemizole + D-glucuronate  (cytosol)
   Genes: 1182706.3.2328_56.peg

71. Digoxin 16-Glucuronide beta-glucuronidase
   Digoxin 16-Glucuronide + H2O => Digoxin + D-glucuronate + H+  (cytosol)
   Genes: 1182706.3.2328_56.peg

72. Deleobuvir Glucuronide beta-glucuronidase
   Deleobuvir Glucuronide + H2O => Deleobuvir + D-glucuronate + 2 H+  (cytosol)
   Genes: 1182706.3.2328_56.peg

73. Donepezil Metabolite M11 beta-glucuronidase
   Donepezil Metabolite M11 + H2O => 6-O-Desmethyldonepezil + D-glucuronate  (cytosol)
   Genes: 1182706.3.2328_56.peg

74. Donepezil Metabolite M12 beta-glucuronidase
   Donepezil Metabolite M12 + H2O => 5-O-Desmethyl Donepezil + D-glucuronate  (cytosol)
   Genes: 1182706.3.2328_56.peg

75. Donepezil Metabolite M13 beta-glucuronidase
   Donepezil Metabolite M13 + H2O => Donepezil Metabolite M9 + D-glucuronate  (cytosol)
   Genes: 1182706.3.2328_56.peg

76. Donepezil Metabolite M14 beta-glucuronidase
   Donepezil Metabolite M14 + H2O => Donepezil Metabolite M9 + D-glucuronate  (cytosol)
   Genes: 1182706.3.2328_56.peg

77. Etravarine Dihydroxylated Glucuronide beta-glucuronidase
   Etravarine Dihydroxylated Glucuronide + H2O => Etravarine Dihydroxylated (M4, M5, M6) + D-glucuronate + H+  (cytosol)
   Genes: 1182706.3.2328_56.peg

78. Dihydroxyvoriconazole Glucuronide beta-glucuronidase
   Dihydroxyvoriconazole Glucuronide + H2O => Dihydroxyvoriconazole + D-glucuronate + H+  (cytosol)
   Genes: 1182706.3.2328_56.peg

79. Dextrorphan O-Glucuronide beta-glucuronidase
   Dextrorphan O-Glucuronide + H2O => Dextrorphan + D-glucuronate + H+  (cytosol)
   Genes: 1182706.3.2328_56.peg

80. Efavirenz Glucuronide beta-glucuronidase
   Efavirenz Glucuronide + H2O => Efavirenz + D-glucuronate + H+  (cytosol)
   Genes: 1182706.3.2328_56.peg

81. Eltrombopag Glucuronide (M2) beta-glucuronidase
   Eltrombopag Glucuronide (M2) + H2O => Eltrombopag + D-glucuronate + H+  (cytosol)
   Genes: 1182706.3.2328_56.peg

82. Eltrombopag M4 (Glucuronide Conjugate) beta-glucuronidase
   Eltrombopag M4 (Glucuronide Conjugate) + H2O => D-glucuronate + H+ + Sb_Y (Intermediate Of M4)  (cytosol)
   Genes: 1182706.3.2328_56.peg

83. Estradiol-17-glucuronide beta-glucuronidase
   17beta-estradiol 3-glucosiduronic acid + H2O => Estradiol c + D-glucuronate + H+  (cytosol)
   Genes: 1182706.3.2328_56.peg

84. Estriol-16-glucuronide beta-glucuronidase
   16-Glucuronide-estriol + H2O => Estriol c + D-glucuronate + H+  (cytosol)
   Genes: 1182706.3.2328_56.peg

85. Estrone-3-glucuronide beta-glucuronidase
   estrone 3-glucosiduronic acid + H2O => Estrone cytosol + D-glucuronate + H+  (cytosol)
   Genes: 1182706.3.2328_56.peg

86. Ezetimibe Glucuronide beta-glucuronidase
   Ezetimibe Glucuronide + H2O => Ezetimibe + D-glucuronate  (cytosol)
   Genes: 1182706.3.2328_56.peg

87. Cytosine Deaminase (5-Fluorocytosine)
   5-Fluorocytosine + H2O + H+ => 5-Fluorouracil + Ammonium  (cytosol)
   Genes: 1182706.3.1022.peg

88. Cytosine Deaminase (5-Fluorocytosine), periplasmatic
   5-Fluorocytosine + H2O + H+ => 5-Fluorouracil + Ammonium  (periplasm)

89. fluvstatin-glucuronide beta-glucuronidase
   fluvstatin-glucuronide + H2O => fluvastatin + D-glucuronate  (cytosol)
   Genes: 1182706.3.2328_56.peg

90. des-isopropyl-dihydro-fluvastatin-tetranor-glucuronide beta-glucuronidase
   des-isopropyl-dihydro-fluvastatin-tetranor-glucuronide + H2O => des-isopropyl-dihydro-fluvastatin-tetranor + D-glucuronate  (cytosol)
   Genes: 1182706.3.2328_56.peg

91. Galantamine Glucuronide beta-glucuronidase
   Galantamine Glucuronide + H2O => D-glucuronate + Galantamine  (cytosol)
   Genes: 1182706.3.2328_56.peg

92. Gemfibrozil 1-O-Beta-Glucuronide beta-glucuronidase
   Gemfibrozil 1-O-Beta-Glucuronide + H2O => D-glucuronate + Gemfibrozil + H+  (cytosol)
   Genes: 1182706.3.2328_56.peg

93. M3 Glucuronide beta-glucuronidase
   M3 Glucuronide + H2O => D-glucuronate + Gemfibrozil M3 (Benzoic Acid Metabolite) + H+  (cytosol)
   Genes: 1182706.3.2328_56.peg

94. M2 Glucuronide beta-glucuronidase
   M2 Glucuronide + H2O => D-glucuronate + Gemfibrozil M2 (Benzyl Alcohol Metabolite) + H+  (cytosol)
   Genes: 1182706.3.2328_56.peg

95. M1 Glucuronide beta-glucuronidase
   M1 Glucuronide + H2O => D-glucuronate + Gemfibrozil M1 (4-Ring Hydroxylated Metabolite) + H+  (cytosol)
   Genes: 1182706.3.2328_56.peg

96. glucuronide-thiomethyl-acetaminophen conjugate beta-glucuronidase
   glucuronide-thiomethyl-acetaminophen conjugate + H2O => D-glucuronate + thiomethyl-conjugate-acetaminophen  (cytosol)
   Genes: 1182706.3.2328_56.peg

97. H+/K+ Gastric/Non-Gastric P-ATPase And ABC ATPase, periplasmatic, EC 3.6.3.10, 3.6.3.12
   ATP [cytosol] + H2O [cytosol] + potassium [periplasm] => ADP [cytosol] + H+ [periplasm] + potassium [cytosol] + phosphate [cytosol]

98. Hesperetin 3 7-Diglucuronide beta-glucuronidase
   H2O + Hesperetin 3,7-Diglucuronide => D-glucuronate + Hesperetin 7-O-Glucuronide (Aglycone Of Hesperidin)  (cytosol)
   Genes: 1182706.3.2328_56.peg

99. Hesperetin 7-O-Glucuronide (Aglycone Of Hesperidin) beta-glucuronidase
   H2O + Hesperetin 7-O-Glucuronide (Aglycone Of Hesperidin) => D-glucuronate + Hesperetin  (cytosol)
   Genes: 1182706.3.2328_56.peg

100. Hesperetin 3 7-Diglucuronide beta-glucuronidase
   H2O + Hesperetin 3,7-Diglucuronide => D-glucuronate + Hesperetin 3-O-Glucuronide (Aglycone Of Hesperidin)  (cytosol)
   Genes: 1182706.3.2328_56.peg

101. Hesperetin 3-O-Glucuronide (Aglycone Of Hesperidin) beta-glucuronidase
   H2O + Hesperetin 3-O-Glucuronide (Aglycone Of Hesperidin) => D-glucuronate + Hesperetin  (cytosol)
   Genes: 1182706.3.2328_56.peg

102. Hesperetin 3-O-Glucuronide 7-Sulfate beta-glucuronidase
   H2O + Hesperetin 3-O-Glucuronide 7-Sulfate => D-glucuronate + H+ + Hesperetin 7-O-Sulfate  (cytosol)
   Genes: 1182706.3.2328_56.peg

103. Hesperetin 7-O-Glucuronide 3-Sulfate beta-glucuronidase
   H2O + Hesperetin 7-O-Glucuronide 3-Sulfate => D-glucuronate + H+ + Hesperetin 3-O-Sulfate  (cytosol)
   Genes: 1182706.3.2328_56.peg

104. ibuprofen acyl glucuronide beta-glucuronidase
   H2O + ibuprofen acyl glucuronide => D-glucuronate + H+ + ibuprofen-S  (cytosol)
   Genes: 1182706.3.2328_56.peg

105. Indomethacin Glucuronide beta-glucuronidase
   H2O + Indomethacin Glucuronide => D-glucuronate + H+ + Indomethacin  (cytosol)
   Genes: 1182706.3.2328_56.peg

106. Indanyl Glucuronide M1 beta-glucuronidase
   H2O + Indanyl Glucuronide M1 => D-glucuronate + H+ + Indinavir  (cytosol)
   Genes: 1182706.3.2328_56.peg

107. 5-aminosalicylic acid acetylation
   Acetyl-CoA + Isoniazid <=> N-Acetylisoniazid + CoA  (cytosol)
   Genes: 1182706.3.2168_48.peg

108. Isosorbide 5-Mononitrate 2-Beta-D-Glucuronide beta-glucuronidase
   H2O + Isosorbide 5-Mononitrate 2-Beta-D-Glucuronide => D-glucuronate + Isosorbide 5-Mononitrate  (cytosol)
   Genes: 1182706.3.2328_56.peg

109. Ketoprofen Glucuronide beta-glucuronidase
   H2O + Ketoprofen Glucuronide => D-glucuronate + H+ + Ketoprofen (2-(3-Benzoylphenyl)Propionic Acid)  (cytosol)
   Genes: 1182706.3.2328_56.peg

110. Losartan-N1-glucuronide beta-glucuronidase
   H2O + Losartan-N1-glucuronide => D-glucuronate + H+ + Losartan  (cytosol)
   Genes: 1182706.3.2328_56.peg

111. Losartan-M4 (glucuronide derivative) beta-glucuronidase
   H2O + Losartan-M4 (glucuronide derivative) => D-glucuronate + H+ + Losartan-E3174/ losartan-M6  (cytosol)
   Genes: 1182706.3.2328_56.peg

112. Losartan-N2-glucuronide / Losartan-M7 beta-glucuronidase
   H2O + Losartan-N2-glucuronide / Losartan-M7 => D-glucuronate + H+ + Losartan  (cytosol)
   Genes: 1182706.3.2328_56.peg

113. Midazolam-glucuronide beta-glucuronidase
   H2O + Midazolam-Glucuronide => D-glucuronate + H+ + Midazolam  (cytosol)
   Genes: 1182706.3.2328_56.peg

114. Midazolam Glucuronide beta-glucuronidase
   H2O + Midazolam Glucuronide => D-glucuronate + Midazolam  (cytosol)
   Genes: 1182706.3.2328_56.peg

115. Misonidazole Glucuronide beta-glucuronidase
   H2O + Misonidazole Glucuronide => D-glucuronate + Misonidazole  (cytosol)
   Genes: 1182706.3.2328_56.peg

116. Morphine 3-Glucuronide beta-glucuronidase
   H2O + Morphine 3-Glucuronide => D-glucuronate + H+ + Morphine  (cytosol)
   Genes: 1182706.3.2328_56.peg

117. Morphine 6-Glucuronide beta-glucuronidase
   H2O + Morphine 6-Glucuronide => D-glucuronate + H+ + Morphine  (cytosol)
   Genes: 1182706.3.2328_56.peg

118. Metronidazole Beta-D-Glucuronide beta-glucuronidase
   H2O + Metronidazole Beta-D-Glucuronide => D-glucuronate + Metronidazole  (cytosol)
   Genes: 1182706.3.2328_56.peg

119. Nisoldipine (M5) Glucuronide beta-glucuronidase
   H2O + Nisoldipine (M5) Glucuronide => D-glucuronate + H+ + Nisoldipine (M5)  (cytosol)
   Genes: 1182706.3.2328_56.peg

120. Norverapamil Glucuronide beta-glucuronidase
   H2O + H+ + Norverapamil Glucuronide => D-glucuronate + Norverapamil  (cytosol)
   Genes: 1182706.3.2328_56.peg

121. beta-glucuronidase reaction product export Norverapamil, periplasmatic
   Norverapamil [cytosol] => Norverapamil [periplasm]

122. Nitrazepam Microbiota nitroreduction, periplasmatic
   3 H+ [periplasm] + 3 NADPH [cytosol] + Nitrazepam, Benzalin, Neozepam [periplasm] <=> 7-Amino Nitrozepam [periplasm] + 2 H2O [periplasm] + 3 NADP+ [cytosol]

123. N-Hydroxylated Phenacetin Glucuronide beta-glucuronidase
   N-Hydroxylated Phenacetin Glucuronide + H2O => N-Hydroxylated Phenacetin + D-glucuronate  (cytosol)
   Genes: 1182706.3.2328_56.peg

124. O-Desmethylepigalantamine Glucuronide beta-glucuronidase
   H2O + O-Desmethylepigalantamine Glucuronide => D-glucuronate + O-Desmethylepigalantamine  (cytosol)
   Genes: 1182706.3.2328_56.peg

125. O-Desmethylgalantamine Glucuronide beta-glucuronidase
   H2O + O-Desmethylgalantamine Glucuronide => D-glucuronate + O-Desmethylgalantamine  (cytosol)
   Genes: 1182706.3.2328_56.peg

126. Etravarine Monohydroxylated Glucuronide (M7) beta-glucuronidase
   H2O + Etravarine Monohydroxylated Glucuronide (M7) => D-glucuronate + H+ + Etravarine Monohydroxylated (M1, M2, M3)  (cytosol)
   Genes: 1182706.3.2328_56.peg

127. Phenobarbital O-Glucuronide beta-glucuronidase
   H2O + Phenobarbital O-Glucuronide => D-glucuronate + P-Hydroxyphenobarbital  (cytosol)
   Genes: 1182706.3.2328_56.peg

128. 3-(3-Hydroxyphenyl)Propionate Glucuronide beta-glucuronidase
   H2O + 3-(3-Hydroxyphenyl)Propionate Glucuronide => D-glucuronate + p-hydroxyphenylpropionic acid  (cytosol)
   Genes: 1182706.3.2328_56.peg

129. Phenacetin Glucuronide beta-glucuronidase
   H2O + Phenacetin Glucuronide => N-Hydroxylated Phenacetin + D-glucuronate  (cytosol)
   Genes: 1182706.3.2328_56.peg

130. Probenecid Acyl Beta-D-Glucuronide beta-glucuronidase
   H2O + Probenecid Acyl Beta-D-Glucuronide => D-glucuronate + H+ + Probenecid  (cytosol)
   Genes: 1182706.3.2328_56.peg

131. Prontosil Glucuronide beta-glucuronidase
   H2O + Prontosil Glucuronide => D-glucuronate + Prontosil  (cytosol)
   Genes: 1182706.3.2328_56.peg

132. Propranolol Glucuronide beta-glucuronidase
   H2O + Propranolol Glucuronide => D-glucuronate + Propranolol  (cytosol)
   Genes: 1182706.3.2328_56.peg

133. Paroxetine Mii Glucuronide beta-glucuronidase
   H2O + Paroxetine Mii Glucuronide => D-glucuronate + H+ + Paroxetine Mii  (cytosol)
   Genes: 1182706.3.2328_56.peg

134. Paroxetine Mi Glucuronide beta-glucuronidase
   H2O + Paroxetine Mi Glucuronide => D-glucuronate + H+ + Paroxetine Mi  (cytosol)
   Genes: 1182706.3.2328_56.peg

135. pitavastatin-glucuronide beta-glucuronidase
   2 H2O + pitavastatin-glucuronide => 2 D-glucuronate + 2 H+ + pitavastatin  (cytosol)
   Genes: 1182706.3.2328_56.peg

136. pravastatin glucuronide beta-glucuronidase
   H2O + pravastatin glucuronide => D-glucuronate + pravastatin  (cytosol)
   Genes: 1182706.3.2328_56.peg

137. Lactam N-Glucuronide Of R406 beta-glucuronidase
   H2O + Lactam N-Glucuronide Of R406 => D-glucuronate + H+ + R406  (cytosol)
   Genes: 1182706.3.2328_56.peg

138. Glucuronide R529 beta-glucuronidase
   H2O + Glucuronide R529 => D-glucuronate + H+ + R529  (cytosol)
   Genes: 1182706.3.2328_56.peg

139. Regorafenib-glucuronide beta-glucuronidase
   H2O + regorafenib-N-ß-glucuronide => D-glucuronate + H+ + Regorafenib  (cytosol)
   Genes: 1182706.3.2328_56.peg

140. Repaglinide Acyl-Beta-D-Glucuronide beta-glucuronidase
   H2O + Repaglinide Acyl-Beta-D-Glucuronide => D-glucuronate + H+ + Repaglinide  (cytosol)
   Genes: 1182706.3.2328_56.peg

141. SKF 104557 Carbamyl Glucuronide beta-glucuronidase
   H2O + SKF 104557 Carbamyl Glucuronide => CO2 + D-glucuronate + H+ + SKF 104557 (N-Despropyl Ropinirole)  (cytosol)
   Genes: 1182706.3.2328_56.peg

142. SKF 96990 Glucuronide beta-glucuronidase
   H2O + SKF 96990 Glucuronide => D-glucuronate + SKF 96990  (cytosol)
   Genes: 1182706.3.2328_56.peg

143. SKF 89124 Glucuronide beta-glucuronidase
   H2O + SKF 89124 Glucuronide => D-glucuronate + Hydroxy Ropinirole  (cytosol)
   Genes: 1182706.3.2328_56.peg

144. rosuvastatin-glucuronide beta-glucuronidase
   2 H2O + rosuvastatin-glucuronide => 2 D-glucuronate + 2 H+ + rosuvastatin  (cytosol)
   Genes: 1182706.3.2328_56.peg

145. R-6-Hydroxywarfarin Glucuronate beta-glucuronidase
   R-6-Hydroxywarfarin Glucuronate + H2O => R-6-Hydroxywarfarin + D-glucuronate + 2 H+  (cytosol)
   Genes: 1182706.3.2328_56.peg

146. R-7-Hydroxy Warfarin Glucuronate beta-glucuronidase
   R-7-Hydroxy Warfarin Glucuronate + H2O => R-7-Hydroxywarfarin + D-glucuronate + 2 H+  (cytosol)
   Genes: 1182706.3.2328_56.peg

147. R-8-Hydroxywarfarin Glucuronate beta-glucuronidase
   R-8-Hydroxywarfarin Glucuronate + H2O => R-8-Hydroxywarfarin + D-glucuronate + 2 H+  (cytosol)
   Genes: 1182706.3.2328_56.peg

148. SCH 488128 beta-glucuronidase
   H2O + SCH 488128 => Ezetimibe + D-glucuronate  (cytosol)
   Genes: 1182706.3.2328_56.peg

149. SCH 57871 Glucuronide beta-glucuronidase
   H2O + SCH 57871 Glucuronide => D-glucuronate + SCH 57871  (cytosol)
   Genes: 1182706.3.2328_56.peg

150. Selenate reductase (2-demethylmenaquinone), periplasmatic
   2-Demethylmenaquinol 8 [cytosol] + selenate [periplasm] => 2-Demethylmenaquinone 8 [cytosol] + H2O [periplasm] + selenite [periplasm]

151. Selenate reductase (Menaquinol), periplasmatic
   Menaquinol 8 [cytosol] + selenate [periplasm] => H2O [periplasm] + Menaquinone 8 [cytosol] + selenite [periplasm]

152. Nw 1689 Acyl Glucuronide beta-glucuronidase
   H2O + Nw 1689 Acyl Glucuronide => D-glucuronate + H+ + Nw 1689 (N-Dealkylated Safinamide)  (cytosol)
   Genes: 1182706.3.2328_56.peg

153. Sulfathiazole Glucuronide beta-glucuronidase
   H2O + Sulfathiazole Glucuronide => D-glucuronate + Sulfathiazole  (cytosol)
   Genes: 1182706.3.2328_56.peg

154. simvastatin-acyl-glucuronide beta-glucuronidase
   H2O + simvastatin-acyl-glucuronide => D-glucuronate + H+ + simvastatin dihydroxy acid form  (cytosol)
   Genes: 1182706.3.2328_56.peg

155. 2-Sulfamoylacetylphenol Glucuronide beta-glucuronidase
   H2O + 2-Sulfamoylacetylphenol Glucuronide => D-glucuronate + H+ + 2-Sulfamoylacetylphenol  (cytosol)
   Genes: 1182706.3.2328_56.peg

156. SN38 glucuronide beta-glucuronidase
   H2O + SN38 glucuronide => D-glucuronate + H+ + SN-38  (cytosol)
   Genes: 1182706.3.2328_56.peg

157. Sulfinpyrazone Glucuronide beta-glucuronidase
   H2O + Sulfinpyrazone Glucuronide => D-glucuronate + Sulfinpyrazone  (cytosol)
   Genes: 1182706.3.2328_56.peg

158. Sulfinpyrazone Sulfone Glucuronide beta-glucuronidase
   H2O + Sulfinpyrazone Sulfone Glucuronide => D-glucuronate + Sulfinpyrazone Sulfone  (cytosol)
   Genes: 1182706.3.2328_56.peg

159. Sitagliptin M3 (Ether Glucuronide Conjugate Of A Hydroxylated Derivative) beta-glucuronidase
   H2O + Sitagliptin M3 (Ether Glucuronide Conjugate Of A Hydroxylated Derivative) => D-glucuronate + Sitagliptin  (cytosol)
   Genes: 1182706.3.2328_56.peg

160. Sitagliptin M4 (N-Carbomyl Glucuronide Conjugate) beta-glucuronidase
   H2O + H+ + Sitagliptin M4 (N-Carbomyl Glucuronide Conjugate) => CO2 + D-glucuronate + Sitagliptin  (cytosol)
   Genes: 1182706.3.2328_56.peg

161. S-4-Hydroxywarfarin Glucuronate beta-glucuronidase
   S-4-Hydroxywarfarin Glucuronate + H2O => S-4-Hydroxywarfarin + D-glucuronate + 2 H+  (cytosol)
   Genes: 1182706.3.2328_56.peg

162. S-6-Hydroxywarfarin Glucuronate beta-glucuronidase
   S-6-Hydroxywarfarin Glucuronate + H2O => S-6-Hydroxywarfarin + D-glucuronate + 2 H+  (cytosol)
   Genes: 1182706.3.2328_56.peg

163. N-(2-Methyl-3-Chlorophenyl)-Anthranilic Acid beta-glucuronidase
   H2O + N-(2-Methyl-3-Chlorophenyl)-Anthranilic Acid => D-glucuronate + H+ + Tolfenamic Acid  (cytosol)
   Genes: 1182706.3.2328_56.peg

164. Troglitazone Glucuronide beta-glucuronidase
   H2O + Troglitazone Glucuronide => D-glucuronate + Troglitazone  (cytosol)
   Genes: 1182706.3.2328_56.peg

165. NAD(P) transhydrogenase, periplasmatic, EC 1.6.1.1
   2 H+ [periplasm] + NADH [cytosol] + NADP+ [cytosol] => 2 H+ [cytosol] + NAD+ [cytosol] + NADPH [cytosol]

166. N-(2-Hydroxymethyl-3-Chlorophenyl)-Anthranilic Acid beta-glucuronidase
   H2O + N-(2-Hydroxymethyl-3-Chlorophenyl)-Anthranilic Acid => D-glucuronate + H+ + Tolfenamic Acid 2  (cytosol)
   Genes: 1182706.3.2328_56.peg

167. N-(2-Hydroxymethyl-3-Chloro-4-Hydroxyphenyl)-Anthranilic Acid beta-glucuronidase
   H2O + N-(2-Hydroxymethyl-3-Chloro-4-Hydroxyphenyl)-Anthranilic Acid => D-glucuronate + H+ + Tolfenamic Acid 2A  (cytosol)
   Genes: 1182706.3.2328_56.peg

168. N-(2-Formyl-3-Chlorophenyl) Anthranilic Acid beta-glucuronidase
   H2O + N-(2-Formyl-3-Chlorophenyl) Anthranilic Acid => D-glucuronate + H+ + Tolfenamic Acid 3  (cytosol)
   Genes: 1182706.3.2328_56.peg

169. Tolfenamic Acid M4A beta-glucuronidase
   H2O + Tolfenamic Acid M4A => D-glucuronate + H+ + Tolfenamic Acid 1A  (cytosol)
   Genes: 1182706.3.2328_56.peg

170. N-(2-Methyl-3- Chloro-4-Hydroxyphenyl)-Anthranilic Acid beta-glucuronidase
   H2O + N-(2-Methyl-3- Chloro-4-Hydroxyphenyl)-Anthranilic Acid => D-glucuronate + H+ + Tolfenamic Acid 1A  (cytosol)
   Genes: 1182706.3.2328_56.peg

171. Tolfenamic Acid M5A beta-glucuronidase
   H2O + Tolfenamic Acid M5A => D-glucuronate + Tolfenamic Acid 1B  (cytosol)
   Genes: 1182706.3.2328_56.peg

172. Tolfenamic Acid M5B beta-glucuronidase
   H2O + Tolfenamic Acid M5B => D-glucuronate + N-(2-Methyl-3-Chloro-5-Hydroxyphenyl)-Anthranilic Acid  (cytosol)
   Genes: 1182706.3.2328_56.peg

173. N-(2-Methyl-3-Chloro-5-Hydroxyphenyl)-Anthranilic Acid beta-glucuronidase
   H2O + N-(2-Methyl-3-Chloro-5-Hydroxyphenyl)-Anthranilic Acid => D-glucuronate + H+ + Tolfenamic Acid 1B  (cytosol)
   Genes: 1182706.3.2328_56.peg

174. N-(2-Carboxy-3-Chlorophenyl)-Anthranilic Acid beta-glucuronidase
   H2O + N-(2-Carboxy-3-Chlorophenyl)-Anthranilic Acid => D-glucuronate + H+ + Tolfenamic Acid 4  (cytosol)
   Genes: 1182706.3.2328_56.peg

175. N-(2-Methyl-3-Chloro-4-Metoxyphenyl)-Anthranilic Acid beta-glucuronidase
   H2O + N-(2-Methyl-3-Chloro-4-Metoxyphenyl)-Anthranilic Acid => D-glucuronate + H+ + Tolfenamic Acid 1X  (cytosol)
   Genes: 1182706.3.2328_56.peg

176. Telmisartan Glucuronide beta-glucuronidase
   H2O + Telmisartan Glucuronide => D-glucuronate + H+ + Telmisartan  (cytosol)
   Genes: 1182706.3.2328_56.peg

177. Tolcapone N-Acetyl Amino Glucuronide beta-glucuronidase
   H2O + Tolcapone N-Acetyl Amino Glucuronide => D-glucuronate + Tolcapone N-Acetyl Amino Metabolite  (cytosol)
   Genes: 1182706.3.2328_56.peg

178. Tolcapone Amine Glucuronide beta-glucuronidase
   H2O + Tolcapone Amine Glucuronide => D-glucuronate + Tolcapone Amine Derivative  (cytosol)
   Genes: 1182706.3.2328_56.peg

179. Tolcapone 3-Beta-D-Glucuronide beta-glucuronidase
   H2O + Tolcapone 3-Beta-D-Glucuronide => D-glucuronate + Tolcapone  (cytosol)
   Genes: 1182706.3.2328_56.peg

180. Tempol 1-O-Glucuronide And 4-O-Glucoside beta-glucuronidase
   H2O + Tempol 1-O-Glucuronide And 4-O-Glucoside => D-glucuronate + H+ + Tempol 4-O-Glucoside  (cytosol)
   Genes: 1182706.3.2328_56.peg

181. Tempol 4-O-Glucuronide beta-glucuronidase
   H2O + Tempol 4-O-Glucuronide => D-glucuronate + H+ + Tempol Hydroxylamine  (cytosol)
   Genes: 1182706.3.2328_56.peg

182. thiomethyl-sulphoxide-acetaminophen-glucuronide beta-glucuronidase
   H2O + thiomethyl-sulphoxide-acetaminophen-glucuronide => D-glucuronate + thiomethyl-sulphoxide-conjugate-acetaminophen  (cytosol)
   Genes: 1182706.3.2328_56.peg

183. Eltrombopag M3 (Glucuronide Conjugate) beta-glucuronidase
   2 S-Adenosyl-L-homocysteine + Eltrombopag M3 (Glucuronide Conjugate) + 4 H+ + 2 NADH => 2 S-Adenosyl-L-methionine + D-glucuronate + 2 NAD+ + Sb-611855 (Intermediate Of M3)  (cytosol)
   Genes: 1182706.3.2328_56.peg

184. glucuronide-conjugate of 3-methoxy-acetaminophen beta-glucuronidase
   S-Adenosyl-L-methionine + glucuronide-conjugate of 3-methoxy-acetaminophen + H2O => 3-methoxy-acetaminophen + S-Adenosyl-L-homocysteine + D-glucuronate + H+  (cytosol)
   Genes: 1182706.3.2328_56.peg

Genes: 1182706.3.2328_56.peg, 1182706.3.2168_48.peg, 1182706.3.1022.peg